SRR9274669.asm1 (Gibbons-Lab/2021_microbiome_course_data): Nucleotide Metabolism
Organism: an organism or community that the file does not name
47 reactions and 19 genes.
The model file names no subsystems; reactions are grouped by the subsystem or pathway that their identifiers have in BiGG, VMH, KEGG or MetaCyc, so a group may be only a fragment of its pathway.

- AMP + Inorganic triphosphate <=> ADP + Diphosphate in the cytosol. Adenylate kinase (Inorganic triphosphate) (EC 2.7.4.3), encoded by k141_234_41.
- AMP + Inorganic triphosphate <=> ADP + Diphosphate in the cytosol. Adenylate kinase (Inorganic triphosphate), encoded by k141_234_41.
- 5-amino-1-(5-phospho-D-ribosyl)imidazole + ATP + Bicarbonate => 5-amino-1-(5-phospho-D-ribosyl)imidazole-4-carboxylate + ADP + H+ + Phosphate in the cytosol. NCAIR synthetase and NCAIR mutase, encoded by k141_230_20.
- L-Aspartate + Carbamoyl phosphate => N-Carbamoyl-L-aspartate + H+ + Phosphate in the cytosol. Aspartate carbamoyltransferase, encoded by k141_161_17.
- ATP + Pyridoxamine => ADP + Pyridoxamine 5'-phosphate + H+ in the cytosol. ATP pyridoxal 5'-phosphotransferase, encoded by k141_63_135.
- Cytidine + DTTP <=> CMP + DTDP + H+ in the cytosol. DTTP cytidine 5'-phosphotransferase, encoded by k141_154_21.
- CMP + H2O + H+ => Ammonium + UMP in the cytosol. CMP deaminase (EC 3.5.4.12), encoded by k141_156_8 or k141_81_94.
- ATP + Ammonium + UTP => ADP + CTP + 2 H+ + Phosphate in the cytosol. CTP synthase  NH3 (EC 6.3.4.2), encoded by k141_191_47.
- ATP + Cytidine => ADP + CMP + H+ in the cytosol. Cytidine kinase (ATP), encoded by k141_154_21.
- Cytidine + GTP => CMP + GDP + H+ in the cytosol. Cytidine kinase (GTP), encoded by k141_154_21.
- Cytidine + DGTP <=> CMP + DGDP + H+ in the cytosol. Cytidylate kinase (dCMP,dGTP), encoded by k141_154_21.
- Cytidine + DATP => CMP + DADP + H+ in the cytosol. DATP cytidine 5'-phosphotransferase, encoded by k141_154_21.
- DATP + Uridine => DADP + UMP + H+ in the cytosol. DATP uridine 5'-phosphotransferase, encoded by k141_154_21.
- Cytidine + DCTP => CMP + DCDP + H+ in the cytosol. DCTP cytidine 5'-phosphotransferase, encoded by k141_154_21.
- DGTP + Uridine => DGDP + UMP + H+ in the cytosol. DGTP uridine 5'-phosphotransferase, encoded by k141_154_21.
- (S)-Dihydroorotate + Nicotinamide adenine dinucleotide => H+ + Nicotinamide adenine dinucleotide - reduced + Orotate in the cytosol. Dihydoorotic acid dehydrogenase NAD, encoded by k141_48_1 and k141_48_2.
- ATP + Deoxyribose => 2-Deoxy-D-ribose 5-phosphate + ADP + H+ in the cytosol. Deoxyribokinase, encoded by k141_192_40.
- DTTP + Uridine => DTDP + UMP + H+ in the cytosol. DTTP uridine 5'-phosphotransferase, encoded by k141_154_21.
- Cytidine + DUTP => CMP + DUDP + H+ in the cytosol. DUTP cytidine 5'-phosphotransferase, encoded by k141_154_21.
- DUTP + H2O => DUMP + Diphosphate + H+ in the cytosol. DUTP diphosphatase, encoded by k141_92_74.
- DUMP + H2O => Deoxyuridine + Phosphate in the cytosol. 5'-nucleotidase (dUMP), encoded by k141_262_117 or k141_37_11.
- ATP + Deoxyuridine => ADP + DUMP + H+ in the cytosol. Deoxyuridine kinase (ATP:Deoxyuridine), encoded by k141_262_117.
- Deoxyuridine + Phosphate <=> 2-Deoxy-D-ribose 1-phosphate + Uracil in the cytosol. Deoxyuridine phosphorylase, encoded by k141_144_13.
- Deoxyadenosine + Phosphate <=> 2-Deoxy-D-ribose 1-phosphate + Adenine in the cytosol. Purine-nucleoside phosphorylase (Deoxyadenosine), encoded by k141_144_13.
- Deoxyguanosine + Phosphate <=> 2-Deoxy-D-ribose 1-phosphate + Guanine in the cytosol. Purine-nucleoside phosphorylase (Deoxyguanosine), encoded by k141_144_13.
- Deoxyinosine + Phosphate <=> 2-Deoxy-D-ribose 1-phosphate + Hypoxanthine in the cytosol. Purine-nucleoside phosphorylase (Deoxyinosine), encoded by k141_144_13.
- Inosine + Phosphate <=> Hypoxanthine + Alpha-D-Ribose 1-phosphate in the cytosol. Purine-nucleoside phosphorylase (Inosine), encoded by k141_144_13.
- Adenosine + Phosphate <=> Adenine + Alpha-D-Ribose 1-phosphate in the cytosol. Purine-nucleoside phosphorylase (Adenosine), encoded by k141_144_13.
- Phosphate + Xanthosine <=> Alpha-D-Ribose 1-phosphate + Xanthine in the cytosol. Purine-nucleoside phosphorylase (Xanthosine), encoded by k141_144_13.
- DUTP + Uridine => DUDP + UMP + H+ in the cytosol. DUTP uridine 5'-phosphotransferase, encoded by k141_154_21.
- ATP + L-Glutamate + TRNA (Glu) => AMP + L-Glutamyl-tRNA(Glu) + Diphosphate in the cytosol. Glutamyl-tRNA synthetase, encoded by k141_265_7.
- 5-Methylcytosine + H2O + H+ => Ammonium + Thymine in the cytosol. 5-Methylcytosine aminohydrolase (EC 3.5.4.1), encoded by k141_262_80.
- DITP(4-) + H2O => DIMP C10H12N4O7P + Diphosphate + H+ in the cytosol. Nucleoside triphosphate pyrophosphorylase (ditp), encoded by k141_209_75.
- H2O + XTP => Diphosphate + Xanthosine 5'-phosphate + H+ in the cytosol. Nucleoside triphosphate pyrophosphorylase (xtp), encoded by k141_209_75.
- DGTP + H2O => DGMP + Diphosphate + H+ in the cytosol. Nucleoside triphosphate pyrophosphorylase (dgtp), encoded by k141_209_75.
- GTP + H2O => GMP + Diphosphate + H+ in the cytosol. Nucleoside triphosphate pyrophosphorylase (gtp), encoded by k141_209_75.
- H2O + UTP => Diphosphate + UMP + H+ in the cytosol. Nucleoside triphosphate pyrophosphorylase (utp), encoded by k141_209_75.
- H2O + ITP => IMP + Diphosphate + H+ in the cytosol. Nucleoside triphosphate pyrophosphorylase (itp), encoded by k141_209_75.
- Guanosine + Phosphate => Guanine + Alpha-D-Ribose 1-phosphate in the cytosol. Purine-nucleoside phosphorylase (Guanosine), encoded by k141_144_13.
- ATP + Thymidine => ADP + DTMP + H+ in the cytosol. Thymidine kinase (ATP:thymidine), encoded by k141_262_117.
- Cytidine + UTP => CMP + UDP + H+ in the cytosol. UTP cytidine 5'-phosphotransferase, encoded by k141_154_21.
- DCTP + Uridine => DCDP + UMP + H+ in the cytosol. DCTP uridine 5'-phosphotransferase, encoded by k141_154_21.
- Uridine + UTP => UDP + UMP + H+ in the cytosol. UTP uridine 5'-phosphotransferase, encoded by k141_154_21.
- ATP + Uridine => ADP + UMP + H+ in the cytosol. Uridine kinase (ATP:Uridine), encoded by k141_154_21.
- GTP + Uridine => GDP + UMP + H+ in the cytosol. Uridine kinase (GTP:Uridine), encoded by k141_154_21.
- ITP + Uridine => IDP + UMP + H+ in the cytosol. Uridine kinase (ITP:Uridine), encoded by k141_154_21.
- Cytidine + ITP => CMP + IDP + H+ in the cytosol. ITP cytidine 5'-phosphotransferase, encoded by k141_278_41.

Genes: k141_234_41, k141_230_20, k141_161_17, k141_63_135, k141_154_21, k141_156_8, k141_81_94, k141_191_47, k141_48_1, k141_48_2, k141_192_40, k141_262_117, k141_144_13, k141_92_74, k141_265_7, k141_262_80, k141_37_11, k141_209_75, k141_278_41